A KEGG organism pathway
Organism: Salmonella enterica subsp. enterica serovar Typhimurium UK-1 (Prokaryotes > Bacteria > Enterobacteria > Salmonella)
The steps and any description are KEGG's general ones. This genome's genes are matched to them by orthology.

## Reaction sequence 1
1) L-Aspartate => 4-Phospho-L-aspartate. ATP + L-Aspartate <=> ADP + 4-Phospho-L-aspartate (R00480, EC 2.7.2.4). Catalysed by aspartate kinase: lysC (STMUK_4205); bifunctional aspartokinase / homoserine dehydrogenase 1: thrA (STMUK_0002); bifunctional aspartokinase / homoserine dehydrogenase 2: metM (STMUK_4086).
2) 4-Phospho-L-aspartate => L-Aspartate 4-semialdehyde. L-Aspartate 4-semialdehyde + Orthophosphate + NADP+ <=> 4-Phospho-L-aspartate + NADPH + H+ (R02291, EC 1.2.1.11). Catalysed by aspartate-semialdehyde dehydrogenase: asd (STMUK_3524).
3) L-Aspartate 4-semialdehyde <=> L-Homoserine. L-Homoserine + NAD+ <=> L-Aspartate 4-semialdehyde + NADH + H+ (R01773, EC 1.1.1.3). Catalysed by bifunctional aspartokinase / homoserine dehydrogenase 1: thrA; bifunctional aspartokinase / homoserine dehydrogenase 2: metM. Alternatively: L-Homoserine + NADP+ <=> L-Aspartate 4-semialdehyde + NADPH + H+ (R01775, EC 1.1.1.3). Catalysed by bifunctional aspartokinase / homoserine dehydrogenase 1: thrA; bifunctional aspartokinase / homoserine dehydrogenase 2: metM.
4) L-Homoserine => O-Phospho-L-homoserine. ATP + L-Homoserine <=> ADP + O-Phospho-L-homoserine (R01771, EC 2.7.1.39). Catalysed by homoserine kinase: thrB (STMUK_0003).
5) O-Phospho-L-homoserine => L-Threonine. O-Phospho-L-homoserine + H2O <=> L-Threonine + Orthophosphate (R01466, EC 4.2.3.1). Catalysed by threonine synthase: thrC (STMUK_0004).

## Reaction sequence 2
1) 3-Phospho-D-glycerate <=> 3-Phosphonooxypyruvate. 3-Phospho-D-glycerate + NAD+ <=> 3-Phosphonooxypyruvate + NADH + H+ (R01513, EC 1.1.1.95). Catalysed by D-3-phosphoglycerate dehydrogenase / 2-oxoglutarate reductase: serA (STMUK_3050).
2) 3-Phosphonooxypyruvate <=> O-Phospho-L-serine. O-Phospho-L-serine + 2-Oxoglutarate <=> 3-Phosphonooxypyruvate + L-Glutamate (R04173, EC 2.6.1.52). Catalysed by phosphoserine aminotransferase: serC (STMUK_0943).
3) O-Phospho-L-serine => L-Serine. O-Phospho-L-serine + H2O <=> L-Serine + Orthophosphate (R00582, EC 3.1.3.3). Catalysed by phosphoserine phosphatase: serB (STMUK_4565).

## Reaction sequence 3
1) Glycine + Lipoylprotein <=> [Protein]-S8-aminomethyldihydrolipoyllysine + CO2 (R03425, EC 1.4.4.2). Catalysed by glycine cleavage system P protein (glycine dehydrogenase): gcvP (STMUK_3041).
2) [Protein]-S8-aminomethyldihydrolipoyllysine + Tetrahydrofolate <=> Dihydrolipoylprotein + 5,10-Methylenetetrahydrofolate + Ammonia (R04125, EC 2.1.2.10). Catalysed by glycine cleavage system T protein (aminomethyltransferase): gcvT (STMUK_3043).
3) Dihydrolipoylprotein => Lipoylprotein. Dihydrolipoylprotein + NAD+ <=> Lipoylprotein + NADH + H+ (R03815, EC 1.8.1.4). Catalysed by dihydrolipoyl dehydrogenase: lpdA (STMUK_0156).
4) From the substrate of step 2: Glycine + Tetrahydrofolate => Ammonia + 5,10-Methylenetetrahydrofolate. Glycine + Tetrahydrofolate + NAD+ <=> 5,10-Methylenetetrahydrofolate + Ammonia + CO2 + NADH + H+ (R01221, EC 1.4.1.27). Catalysed by glycine cleavage system P protein (glycine dehydrogenase): gcvP; dihydrolipoyl dehydrogenase: lpdA; glycine cleavage system T protein (aminomethyltransferase): gcvT; glycine cleavage system H protein: gcvH (STMUK_3042).

## Further reactions
- Glycine <=> L-Serine. 5,10-Methylenetetrahydrofolate + Glycine + H2O <=> Tetrahydrofolate + L-Serine (R00945, EC 2.1.2.1). Catalysed by glycine hydroxymethyltransferase: glyA (STMUK_2587).
- L-Serine => Pyruvate. L-Serine <=> Pyruvate + Ammonia (R00220, EC 4.3.1.17, 4.3.1.19). Catalysed by L-serine dehydratase: sdaB (STMUK_2959), tdcG (STMUK_3229), sdaA (STMUK_1799), STMUK_2226; threonine dehydratase: tdcB (STMUK_3233), ilvA (STMUK_3892).
- L-Threonine <=> Glycine. L-Threonine <=> Glycine + Acetaldehyde (R00751, EC 4.1.2.48). Catalysed by threonine aldolase: ltaA (STMUK_0902).
- Glycine <=> L-2-Amino-3-oxobutanoic acid. Acetyl-CoA + Glycine <=> CoA + L-2-Amino-3-oxobutanoic acid (R00371, EC 2.3.1.29). Catalysed by glycine C-acetyltransferase: kbl (STMUK_3695).
- Glycine <=> L-Allothreonine. L-Allothreonine <=> Glycine + Acetaldehyde (R06171, EC 4.1.2.48). Catalysed by threonine aldolase: ltaA.
- L-Allothreonine => L-2-Amino-3-oxobutanoic acid. L-Allothreonine + NADP+ <=> L-2-Amino-3-oxobutanoic acid + NADPH + H+ (R10851, EC 1.1.1.381). Catalysed by 3-hydroxy acid dehydrogenase / malonic semialdehyde reductase: ydfG (STMUK_1475).
- L-Threonine => 2-Oxobutanoate. L-Threonine <=> 2-Oxobutanoate + Ammonia (R00996, EC 4.3.1.19). Catalysed by threonine dehydratase: tdcB, ilvA.
- L-Threonine => L-2-Amino-3-oxobutanoic acid. L-Threonine + NAD+ <=> L-2-Amino-3-oxobutanoic acid + NADH + H+ (R01465, EC 1.1.1.103). Catalysed by threonine 3-dehydrogenase: tdh (STMUK_3694).
- L-Serine <=> D-Serine (R00589, EC 5.1.1.10). Catalysed by amino-acid racemase: ygeA (STMUK_3003).
- D-Serine <=> Pyruvate. D-Serine <=> Pyruvate + Ammonia (R00221, EC 4.3.1.18). Catalysed by D-serine dehydratase: dsdA (STMUK_3790).
- L-Serine => Phosphatidylserine. CDP-diacylglycerol + L-Serine <=> CMP + Phosphatidylserine (R01800, EC 2.7.8.8). Catalysed by CDP-diacylglycerol---serine O-phosphatidyltransferase: pssA (STMUK_2688).
- L-Serine => L-Tryptophan. L-Serine + Indoleglycerol phosphate <=> L-Tryptophan + D-Glyceraldehyde 3-phosphate + H2O (R02722, EC 4.2.1.20). Catalysed by tryptophan synthase alpha chain: trpA (STMUK_1699); tryptophan synthase beta chain: trpB (STMUK_1698).
- D-Glycerate <=> Hydroxypyruvate. D-Glycerate + NAD+ <=> Hydroxypyruvate + NADH + H+ (R01388, EC 1.1.1.81). Catalysed by glyoxylate/hydroxypyruvate/2-ketogluconate reductase: yiaE (STMUK_3633); glyoxylate/hydroxypyruvate reductase: ycdW (STMUK_1103).
- D-Glycerate <=> Hydroxypyruvate. D-Glycerate + NADP+ <=> Hydroxypyruvate + NADPH + H+ (R01392, EC 1.1.1.79, 1.1.1.81). Catalysed by glyoxylate/hydroxypyruvate/2-ketogluconate reductase: yiaE; glyoxylate/hydroxypyruvate reductase: ycdW.
- D-Glycerate => 2-Phospho-D-glycerate. D-Glycerate + ATP <=> 2-Phospho-D-glycerate + ADP (R08572, EC 2.7.1.165). Catalysed by glycerate 2-kinase: glxK (STMUK_0532), STMUK_2948, garK (STMUK_3235).
- 2-Phospho-D-glycerate <=> 3-Phospho-D-glycerate (R01518, EC 5.4.2.11, 5.4.2.12). Catalysed by 2,3-bisphosphoglycerate-dependent phosphoglycerate mutase: gpmA (STMUK_0777); 2,3-bisphosphoglycerate-independent phosphoglycerate mutase: pmgI (STMUK_3690); 2,3-bisphosphoglycerate-dependent phosphoglycerate mutase: gpmB (STMUK_4572).

## Compounds on the reference map, across all species
CO2; Ammonia; Pyruvate; Glycine; Glyoxylate; L-Aspartate; L-Serine; L-Tryptophan; L-Cysteine; Tetrahydrofolate; 2-Oxobutanoate; Choline; 5,10-Methylenetetrahydrofolate; Hydroxypyruvate; L-Threonine; 3-Phospho-D-glycerate; Sarcosine; D-Glycerate; L-Homoserine; Creatine; 5-Aminolevulinate; L-Aspartate 4-semialdehyde; Methylglyoxal; Betaine aldehyde; Guanidinoacetate; 2-Phospho-D-glycerate; Betaine; D-Serine; 1,3-Diaminopropane; O-Phospho-L-serine; N,N-Dimethylglycine; O-Phospho-L-homoserine; [Protein]-S8-aminomethyldihydrolipoyllysine; Aminoacetone; Lipoylprotein; L-Cystathionine; Phosphatidylserine; Dihydrolipoylprotein; 4-Phospho-L-aspartate; (R)-1-Aminopropan-2-ol; 3-Phosphonooxypyruvate; L-2,4-Diaminobutanoate; L-2-Amino-3-oxobutanoic acid; L-Allothreonine; Ectoine; N(gamma)-Acetyldiaminobutyrate; 5-Hydroxyectoine; N(alpha)-Acetyl-L-2,4-diaminobutyrate

Name of this pathway: Glycine, serine and threonine metabolism - Salmonella enterica subsp. enterica serovar Typhimurium UK-1
KEGG pathway sej00260
Class: Metabolism > Amino acid metabolism

Serine is derived from 3-phospho-D-glycerate, an intermediate of glycolysis, and glycine is derived from serine. Threonine is an essential amino acid, which animals cannot synthesize. In bacteria and plants, threonine is derived from aspartate.

## Modules complete in this genome
- Serine biosynthesis, glycerate-3P => serine (M00020)
- Threonine biosynthesis, aspartate => homoserine => threonine (M00018)
- Glycine cleavage system (M00621)

## Related pathways
- Glycolysis / Gluconeogenesis; Citrate cycle (TCA cycle); Purine metabolism; Alanine, aspartate and glutamate metabolism; Cysteine and methionine metabolism; Valine, leucine and isoleucine biosynthesis; Lysine biosynthesis; Arginine and proline metabolism; Cyanoamino acid metabolism; D-Amino acid metabolism; Glycerophospholipid metabolism; Sphingolipid metabolism; Pyruvate metabolism; Glyoxylate and dicarboxylate metabolism; Propanoate metabolism; Methane metabolism; Porphyrin metabolism; Sulfur metabolism
